m9-EX_T4hcinnm_e:2.02-EX_fer_e:1.4505Context_Model (extrevaro/e-merlin): genome-scale metabolic model of Pseudomonas putida KT2440
File m9-EX_T4hcinnm_e:2.02-EX_fer_e:1.4505Context_Model.xml in the GitHub repository extrevaro/e-merlin.

The model has 1653 reactions, 2153 metabolites and 1205 genes. Metabolites by compartment: cytosol 1339, periplasm 465, extracellular space 349.
The model file names no subsystems; reactions are grouped by the subsystem or pathway that their identifiers have in BiGG, VMH, KEGG or MetaCyc, so a group may be only a fragment of its pathway.

Subsystems (reactions, genes):
- Cofactor and Prosthetic Group Biosynthesis: 133, 132
- Transport, Inner Membrane: 129, 163
- Fatty Acid Metabolism: 127, 12
- Cell Envelope Biosynthesis: 100, 42
- PHAs Metabolism: 98, 8
- Glycerophospholipid metabolism: 87, 20
- Nucleotide Salvage Pathway: 61, 45
- Alternate Carbon Metabolism: 46, 74
- Inorganic Ion Transport and Metabolism: 45, 92
- Membrane Lipid Metabolism: 42, 24
- Transport, Outer Membrane Porin: 38, 13
- Transport, Outer Membrane: 36, 20
- Arginine and proline metabolism: 33, 46
- Alginate biosynthesis: 31, 11
- Murein Recycling: 27, 13
- Exchange and demand reactions: 25, 0
- Purine and Pyrimidine Biosynthesis: 22, 20
- Iron uptake and metabolism: 21, 27
- Transport, solvent extrusion: 20, 14
- Alternate Carbon and Nitrogen source, Amines and Polyamines Metabolism: 19, 32
- Alternate Carbon and Nitrogen source, Dipeptide Metabolism: 18, 4
- Aromatic Compounds Degradation, B Ketoadipate pathway: 18, 17
- Valine, leucine, and isoleucine metabolism: 18, 17
- Histidine metabolism: 16, 18
- Threonine and Lysine Metabolism: 15, 19
- Oxidative Phosphorylation: 15, 59
- Lysine metabolism: 13, 15
- Methionine Metabolism: 13, 14
- Cell Envelope Biosynthesis, Lipid A Biosynthesis: 13, 14
- Reactions with no subsystem: 12, 18
- Glycolysis / Gluconeogenesis: 12, 19
- Murein Biosynthesis: 12, 11
- Tyrosine, Tryptophan, and Phenylalanine Metabolism: 11, 16
- Phenylalanine, tyrosine and tryptophan biosynthesis: 11, 15
- Cell Envelope Biosynthesis, LPS Biosynthesis: 11, 7
- Heavy Metal Tolerance: 10, 10
- Transport, ABC system: 10, 32
- Alternate Carbon and Nitrogen source, D Amino acids Metabolism: 10, 4
- Citric Acid Cycle: 9, 17
- Cysteine Metabolism: 9, 17
- Folate Metabolism: 9, 14
- Lipopolysaccharide Biosynthesis / Recycling: 9, 8
- Fatty acid biosynthesis: 9, 7
- Glutamate metabolism: 8, 9
- tRNA charging: 7, 8
- Transport: 7, 16
- Fatty acid activation: 7, 2
- Pentose phosphate pathway: 7, 7
- Cell Envelope Biosynthesis, O antigen Biosynthesis: 7, 9
- Cofactor and Prosthetic Group Biosynthesis,  Pyrroloquinoline quinone biosynthesis: 6, 4
- Nitrogen metabolism: 6, 6
- Alanine and Aspartate Metabolism: 6, 10
- Glycine and Serine Metabolism: 6, 9
- Aromatic Compounds Degradation, Nicotinic acid pathway: 6, 7
- Cofactor and Prosthetic Group Biosynthesis, Queuosine biosynthesis: 6, 2
- Xenobiotic tolerance: 6, 8
- Alternate Carbon, Levulinate Metabolism: 6, 4
- Tyrosine metabolism: 5, 5
- Sulfur metabolism: 5, 8
- Pyrimidine catabolism: 5, 5
- Alternate Carbon, Ascorbate and Aldarate Metabolism: 5, 5
- Valine, leucine and isoleucine degradation: 5, 7
- Alternate Carbon: 4, 3
- Pyruvate metabolism: 4, 9
- Alternate Carbon and Nitrogen source, Nucleotide Metabolism: 4, 5
- Aromatic Compounds Degradation, Phenylacetyl CoA Catabolom: 4, 7
- Aromatic Compounds Degradation, Gallic acid Metabolism: 4, 4
- Anaplerotic Reactions: 4, 4
- TCA cycle: 4, 4
- Alternate Carbon and Nitrogen source, Hydroxy proline metabolism: 3, 3
- Propanoate metabolism: 3, 3
- Alternate Carbon and Nitrogen source, Ectoine Metabolism: 3, 5
- Porphyrin and chlorophyll metabolism: 3, 3
- Intracellular demand: 3, 0
- Fatty Acid Degradation: 3, 4
- Glyoxylate Metabolism: 3, 3
- Butanoate metabolism: 3, 3
- Cofactor and Prosthetic Group Biosynthesis, FeS clusters metabolism: 3, 5
- Tryptophan metabolism: 3, 4
- Cofactor and Prosthetic Group Biosynthesis, Terpenoid backbone biosynthesis: 3, 2
- Phosphonate and phosphinate metabolism: 3, 3
- Other Amino Acid Metabolism: 2, 2
- Biomass and maintenance functions: 2, 0
- ROS Detoxification: 2, 4
- Folate biosynthesis: 2, 2
- Glyoxylate and dicarboxylate metabolism: 2, 4
- Purine metabolism: 2, 3
- Cofactor and Prosthetic Group Biosynthesis, Porphyrin and Chlorophyll Metabolism: 2, 2
- Inorganic polyphosphates metabolism: 2, 1
- Aromatic Compounds Degradation, Toluene Pathway: 2, 2
- Amino Acid Metabolism: 1, 1
- Sulfite metabolism: 1, 3
- Vitamins and Cofactor Biosynthesis: 1, 1
- Formaldehyde Metabolism: 1, 1
- Methane metabolism: 1, 8
- Glycerolipid metabolism: 1, 2
- Methylglyoxal Metabolism: 1, 1
- Glutathione metabolism: 1, 3
- Terpenoid backbone biosynthesis: 1, 1
- Heme Degradation: 1, 2
- Inositol Metabolism: 1, 1
- beta-Alanine metabolism: 1, 2
- Central Metabolism: 1, 2
- Aromatic Acid Breakdown: 1, 1
- Aromatic Compounds Degradation, Homogentisate pathway: 1, 2
- Cofactor biosynthesis: Vitamin B12: 1, 1
- Energy Metabolism: 1, 3
- Nucleotides: 1, 2
- Selenoamino acid metabolism: 1, 1
- Aromatic Compound degradation: 1, 1
- Intracellular source/sink: 1, 0
- Nucleotide Metabolism: 1, 1
- Cofactor and Prosthetic Group Biosynthesis, Pantothenate and CoA Biosynthesis: 1, 1
- Fructose and mannose metabolism: 1, 2
- Purine metabolism (De novo): 1, 1
- Alternate Carbon, Butanediol Metabolism: 1, 4
- Redox Metabolism: 1, 2
- Biotin metabolism: 1, 1
- Cell Envelope Biosynthesis, Cellulose Metabolism: 1, 1
- Phenylalanine metabolism: 1, 3
- Benzoate degradation: 1, 2
- Cofactor and Prosthetic Group Biosynthesis, Thiamine Metabolism: 1, 0

Biomass reaction Biomass P putida KT2440  aa DNA RNA ATP murein FA ions soluble: 0.000223 10-Formyltetrahydrofolate [cytosol] + 0.000223 [2Fe-2S] iron-sulfur cluster [cytosol] + 0.000223 [4Fe-4S] iron-sulfur cluster [cytosol] + 0.000223 5-Methyltetrahydrofolate [cytosol] + 0.000279 Acetyl-CoA [cytosol] + 0.000223 Adenosylcobalamin [cytosol] + 0.598267 L-Alanine [cytosol] + 0.000223 S-Adenosyl-L-methionine [cytosol] + 0.354251 L-Arginine [cytosol] + 0.158931 L-Asparagine [cytosol] + 0.284685 L-Aspartate [cytosol] + 46.9189 ATP C10H12N5O13P3 [cytosol] + 0.000223 Bis-molybdopterin guanine dinucleotide [cytosol] + 0.000223 Biotinyl 5 AMP C20H27N7O9PS [cytosol] + 0.004226 Calcium [cytosol] + 0.000223 Chorismate [cytosol] + 0.004226 Chloride [cytosol] + 1.8e-05 Cardiolipin (tetratetradecanoyl, n-C14:0) [periplasm] + 0.000578 Cardiolipin (tetrahexadecanoyl, n-C16:0) [periplasm] + 0.002873 Cardiolipin (tetrahexadec-9-enoyl, n-C16:1) [periplasm] + 0.000192 Cardiolipin (tetraoctadecanoyl, n-C18:0) [periplasm] + 0.001309 Cardiolipin (tetraoctadec-11-enoyl, n-C18:1) [periplasm] + 0.000167 Coenzyme A [cytosol] + 0.002817 Co2+ [cytosol] + 0.00041 Cyclopropane phosphatidylethanolamine (dihexadec-9,10-cyclo-anoyl, n-C16:0 cyclo) [cytosol] + 0.000226 Cyclopropane phosphatidylglycerol (dihexadec-9,10-cyclo-anoyl, n-C16:0 cyclo) [cytosol] + 0.159783 CTP C9H12N3O14P3 [cytosol] + 0.002817 Copper [cytosol] + 0.055652 L-Cysteine [cytosol] + 0.010804 DATP C10H12N5O12P3 [cytosol] + 0.01721 DCTP C9H12N3O13P3 [cytosol] + 0.017423 DGTP C10H12N5O13P3 [cytosol] + 0.010854 DTTP C10H13N2O14P3 [cytosol] + 0.000223 Flavin adenine dinucleotide oxidized [cytosol] + 0.00634 Fe2+ [cytosol] + 0.00634 Iron (Fe3+) [cytosol] + 0.251507 L-Glutamine [cytosol] + 0.301809 L-Glutamate [cytosol] + 0.431309 Glycine [cytosol] + 0.000223 Reduced glutathione [cytosol] + 0.210704 GTP C10H12N5O14P3 [cytosol] + 41.3974 H2O [cytosol] + 0.000223 Heme O C49H56FeN4O5 [cytosol] + 0.126289 L-Histidine [cytosol] + 0.244551 L-Isoleucine [cytosol] + 0.158509 Potassium [cytosol] + 0.628769 L-Leucine [cytosol] + 0.000223 Lipoate (protein bound) [cytosol] + 0.008696 Lipopolysacharide LPS from P putida KT2440 [extracellular space] + 0.180336 L-Lysine [cytosol] + 3.1e-05 Malonyl CoA C24H33N7O19P3S [cytosol] + 0.122008 L-Methionine [cytosol] + 0.007044 Magnesium [cytosol] + 0.000223 5,10-Methylenetetrahydrofolate [cytosol] + 0.002817 Manganese [cytosol] + 0.002817 Molybdate [cytosol] + 0.000223 Molybdopterin guanine dinucleotide [cytosol] + 0.001979 Two linked disacharide tripeptide murein units (uncrosslinked, middle of chain) [periplasm] + 0.000326 Two disacharide linked murein units, tripeptide crosslinked tetrapeptide (A2pm->D-ala) (middle of chain) [periplasm] + 0.007917 Two linked disacharide tetrapeptide murein units (uncrosslinked, middle of chain) [periplasm] + 0.002941 Two disacharide linked murein units, tetrapeptide corsslinked tetrapeptide (A2pm->D-ala) (middle of chain) [periplasm] + 6.6e-05 Three disacharide linked murein units (tetrapeptide crosslinked tetrapeptide (A2pm->D-ala) & tetrapeptide corsslinked tetrapeptide (A2pm->D-ala)) (middle of chain) [periplasm] + 0.003522 Sodium [cytosol] + 0.001786 Nicotinamide adenine dinucleotide [cytosol] + 4.4e-05 Nicotinamide adenine dinucleotide - reduced [cytosol] + 0.000111 Nicotinamide adenine dinucleotide phosphate [cytosol] + 0.000335 Nicotinamide adenine dinucleotide phosphate - reduced [cytosol] + 0.010567 Ammonium [cytosol] + 0.002817 Nickel [cytosol] + 0.000251 Phosphatidylethanolamine (ditetradecanoyl, n-C14:0) [cytosol] + 0.007882 Phosphatidylethanolamine (dihexadecanoyl, n-C16:0) [cytosol] + 0.039155 Phosphatidylethanolamine (dihexadec-9enoyl, n-C16:1) [cytosol] + 0.002622 Phosphatidylethanolamine (dioctadecanoyl, n-C18:0) [cytosol] + 0.017845 Phosphatidylethanolamine (dioctadec-11-enoyl, n-C18:1) [cytosol] + 0.000138 Phosphatidylglycerol (ditetradecanoyl, n-C14:0) [cytosol] + 0.004354 Phosphatidylglycerol (dihexadecanoyl, n-C16:0) [cytosol] + 0.021632 Phosphatidylglycerol (dihexadec-9-enoyl, n-C16:1) [cytosol] + 0.001449 Phosphatidylglycerol (dioctadecanoyl, n-C18:0) [cytosol] + 0.009859 Phosphatidylglycerol (dioctadec-11-enoyl, n-C18:1) [cytosol] + 0.191038 L-Phenylalanine [cytosol] + 0.000223 Protoheme C34H30FeN4O4 [cytosol] + 0.000223 Reduced pyrroloquinoline-quinone [cytosol] + 0.26328 L-Proline [cytosol] + 0.03327 Putrescine [cytosol] + 0.000223 Pyridoxal 5'-phosphate [cytosol] + 0.000223 Pyoverdine P putida specific [extracellular space] + 0.000223 Ubiquinol-8 [cytosol] + 0.000223 Riboflavin C17H20N4O6 [cytosol] + 0.301274 L-Serine [cytosol] + 0.000223 Siroheme C42H36FeN4O16 [cytosol] + 0.003522 Sulfate [cytosol] + 9.8e-05 Succinyl-CoA [cytosol] + 0.000223 5,6,7,8-Tetrahydrofolate [cytosol] + 0.000223 Tetrahydromonapterin [cytosol] + 0.000223 Thiamine diphosphate [cytosol] + 0.256324 L-Threonine [cytosol] + 0.077592 L-Tryptophan [cytosol] + 0.135921 L-Tyrosine [cytosol] + 5.5e-05 Undecaprenyl diphosphate [cytosol] + 0.143215 UTP C9H11N2O15P3 [cytosol] + 0.389034 L-Valine [cytosol] + 0.002817 Zinc [cytosol] => 46.7502 ADP C10H12N5O10P2 [cytosol] + 46.7502 H+ [cytosol] + 46.7467 Phosphate [cytosol] + 0.73868 Diphosphate [cytosol]